SRR9220670.asm1 (Gibbons-Lab/2021_microbiome_course_data): PHAs Metabolism
Organism: an organism or community that the file does not name
23 reactions and 1 gene.
The model file names no subsystems; reactions are grouped by the subsystem or pathway that their identifiers have in BiGG, VMH, KEGG or MetaCyc, so a group may be only a fragment of its pathway.

1. 3 Hydroxyacyl ACPCoA Transacylase
   (R)-3-Hydroxyoctanoyl-[acyl-carrier protein] + CoA ⇌ Acyl carrier protein + (R)-Hydroxyoctanoyl-CoA  (cytosol)

2. 3R  3 Hydroxyacyl CoANADP oxidoreductase, EC 1.1.1.36
   3-Oxooctanoyl-CoA + H+ + NADPH ⇌ (R)-Hydroxyoctanoyl-CoA + NADP+  (cytosol)
   Genes: k141_29_69

3. R 3 Hydroxyacid Acyl CoA Synthetase  C101
   3 Hydroxy 4Z decenic acid + ATP + CoA → 3 Hydroxy 4Z decenoyl CoA + AMP + Diphosphate  (cytosol)

4. 3 hydroxyacyl Coa dehydratase   R  3 hydroxy  4Z  decenyl CoA
   3 Hydroxy 4Z decenoyl CoA ⇌ 2 trans 4 cis decadienoyl CoA + H2O  (cytosol)

5. 3R  3 Hydroxyacyl CoANADP oxidoreductase, EC 1.1.1.36
   3-Oxodecanoyl-CoA + H+ + NADPH ⇌ (R)-Hydroxydecanoyl-CoA + NADP+  (cytosol)
   Genes: k141_29_69

6. R  Hydroxyacyl CoANADP oxidoreductase
   3-Oxododecanoyl-CoA + H+ + NADPH ⇌ (R)-3-Hydroxydodecanoyl-CoA + NADP+  (cytosol)
   Genes: k141_29_69

7. R  Hydroxyacyl CoANADP oxidoreductase
   3 oxo 5Z dodedecenyl CoA + H+ + NADPH ⇌ (R)-Hydroxydodecanoyl-5-en-CoA + NADP+  (cytosol)
   Genes: k141_29_69

8. R  Hydroxyacyl CoANADP oxidoreductase
   3 oxo 6Z dodedecenyl CoA + H+ + NADPH ⇌ 3 hydroxy 6Z dodedecenyl CoA + NADP+  (cytosol)
   Genes: k141_29_69

9. 3R  3 Hydroxyacyl CoANADP oxidoreductase, EC 1.1.1.36
   3-Oxotetradecanoyl-CoA + H+ + NADPH ⇌ (R)-3-hydroxytetradecanoyl-coa + NADP+  (cytosol)
   Genes: k141_29_69

10. R  Hydroxyacyl CoANADP oxidoreductase
   3 oxo 5Z tetradecenyl CoA + H+ + NADPH ⇌ 3 hydroxy 5Z tetradecenyl CoA + NADP+  (cytosol)
   Genes: k141_29_69

11. R  Hydroxyacyl CoANADP oxidoreductase
   3 oxo 7Z tetradecenyl CoA + H+ + NADPH ⇌ (R)-3-hydroxy-cis-myristol-7-eoyl-CoA + NADP+  (cytosol)
   Genes: k141_29_69

12. R  Hydroxyacyl CoANADP oxidoreductase
   3 oxo 5Z 8Z tetradec dienyl CoA + H+ + NADPH ⇌ 3 hydroxy 5Z 8Z tetradecedienyl CoA + NADP+  (cytosol)
   Genes: k141_29_69

13. 3R  3 Hydroxyacyl CoANADP oxidoreductase, EC 1.1.1.36
   3-Oxohexanoyl-CoA + H+ + NADPH ⇌ (R)-Hydroxyhexanoyl-CoA + NADP+  (cytosol)
   Genes: k141_29_69

14. 3R  3 Hydroxyacyl CoANADP oxidoreductase
   3 oxoheptanoyl CoA + H+ + NADPH ⇌ 3 Hydroxyheptanoyl CoA + NADP+  (cytosol)
   Genes: k141_29_69

15. 3R  3 Hydroxyacyl CoANADP oxidoreductase
   3 Oxononanoyl CoA + H+ + NADPH ⇌ 3 Hydroxynonanoyl CoA + NADP+  (cytosol)
   Genes: k141_29_69

16. R  Hydroxyacyl CoANADP oxidoreductase
   3 Oxophenyldecanoyl CoA + H+ + NADPH ⇌ 3 Hydroxyphenyldecanoyl CoA + NADP+  (cytosol)
   Genes: k141_29_69

17. R  Hydroxyacyl CoANADP oxidoreductase
   3 Oxophenylbutanoyl CoA + H+ + NADPH ⇌ 3 Hydroxyphenylbutanoyl CoA + NADP+  (cytosol)
   Genes: k141_29_69

18. R  Hydroxyacyl CoANADP oxidoreductase
   3 Oxophenylpentanoyl CoA + H+ + NADPH ⇌ 3 Hydroxyphenylpentanoyl CoA + NADP+  (cytosol)
   Genes: k141_29_69

19. R  Hydroxyacyl CoANADP oxidoreductase
   3 Oxophenylhexanoyl CoA + H+ + NADPH ⇌ 3 Hydroxyphenylhexanoyl CoA + NADP+  (cytosol)
   Genes: k141_29_69

20. R  Hydroxyacyl CoANADP oxidoreductase
   3 Oxophenylheptanoyl CoA + H+ + NADPH ⇌ 3 Hydroxyphenylheptanoyl CoA + NADP+  (cytosol)
   Genes: k141_29_69

21. R  Hydroxyacyl CoANADP oxidoreductase
   3 Oxophenyloctanoyl CoA + H+ + NADPH ⇌ 3 Hydroxyphenyloctanoyl CoA + NADP+  (cytosol)
   Genes: k141_29_69

22. R  Hydroxyacyl CoANADP oxidoreductase
   3 Oxophenylnonanoyl CoA + H+ + NADPH ⇌ 3 Hydroxyphenylnonanoyl CoA + NADP+  (cytosol)
   Genes: k141_29_69

23. R  Hydroxyacyl CoANADP oxidoreductase
   3 Oxo 6 acetylthiohexanoyl CoA + H+ + NADPH ⇌ 3 Hydroxy 6 acetylthiohexanoyl CoA + NADP+  (cytosol)
   Genes: k141_29_69